One subsystem of AGORA2 Rhodococcus erythropolis PR4, a genome-scale metabolic model of Rhodococcus erythropolis PR4, version 2.01: 13 reactions and 20 genes.

reaction | equation | compartment | EC | gene rule | PMID
Hexosaminidase | N,N-diacetylchitobiose + Water <=> 2 N-acetyl-D-glucosamine | cytosol | 3.2.1.52 | g.461.peg.988 | -
N-Acetylglucosamine Kinase | N-acetyl-D-glucosamine + ATP => N-acetyl-D-glucosamine 6-phosphate(2-) + ADP + proton | cytosol | 2.7.1.59 | - | -
N-Acetylglucosamine-6-Phosphate Deacetylase | N-acetyl-D-glucosamine 6-phosphate(2-) + Water => Acetate + D-Glucosamine 6-phosphate | cytosol | 3.5.1.25 | g.461.peg.336 or g.461.peg.3222 | -
Glucosamine-6-Phosphate Deaminase | D-Glucosamine 6-phosphate + Water => D-Fructose 6-phosphate + Ammonium | cytosol | 3.5.99.6 | g.461.peg.3897 or g.461.peg.475 or g.461.peg.950 | -
Glutamine-Fructose-6-Phosphate Transaminase | D-Fructose 6-phosphate + L-glutamine => D-Glucosamine 6-phosphate + L-glutamate | cytosol | 2.6.1.16 | 234621.6.2405.peg | -
N-acetylmannosamine 6-phosphate epimerase | N-acetyl-D-mannosamine 6-phosphate(2-) <=> N-acetyl-D-glucosamine 6-phosphate(2-) | cytosol | 5.1.3.9 | g.461.peg.32 or (g.461.peg.1650 or g.461.peg.4694 or g.461.peg.4899) | -
CDPglucose 4,6-hydro-lyase | CDPglucose => CDP-4-dehydro-6-deoxy-D-glucose + Water | cytosol | 4.2.1.45 | g.461.peg.5993 | -
UDP-N-Acetylglucosamine Diphosphorylase | N-Acetyl-D-glucosamine 1-phosphate + proton + UTP => Diphosphate + UDP-N-acetyl-alpha-D-glucosamine(2-) | cytosol | 2.7.7.23 | 234621.6.4855_5_4.peg | -
UDP-N-acetylglucosamine 2-epimerase | UDP-N-acetyl-alpha-D-glucosamine(2-) <=> UDP-N-acetyl-D-mannosamine | cytosol | 5.1.3.14 | - | -
beta-1,4-N-acetylmannosaminyltransferase | UDP-N-acetyl-D-mannosamine + Undecaprenyl diphospho N-acetyl-glucosamine <=> N-Acetyl-beta-D-mannosaminyl-1,4-N-acetyl-D- glucosaminyldiphosphoundecaprenol + proton + UDP | cytosol | 2.4.1.187 | - | -
UDP-N-Acetylglucosamine 4-Epimerase | UDP-N-acetyl-alpha-D-glucosamine(2-) <=> UDP-N-acetyl-D-galactosamine(2-) | cytosol | 5.1.3.7 | g.461.peg.2562 or g.461.peg.1768 or g.461.peg.6064 or g.461.peg.3794 or g.461.peg.2133 | -
UDP-N-acetylglucosamine 1-carboxyvinyltransferase (EC 2.5.1.7) | Phosphoenolpyruvate + UDP-N-acetyl-alpha-D-glucosamine(2-) <=> hydrogenphosphate + UDP-N-acetyl-3-O-(1-carboxyvinyl)-D-glucosamine | cytosol | 2.5.1.7 | g.461.peg.3261 | -
UDPgalactopyranose mutase | UDP-D-galactose(2-) => UDP-D-galacto-1,4-furanose | cytosol | 5.4.99.9 | g.461.peg.6139 | -

Genes: g.461.peg.336, g.461.peg.3222, g.461.peg.988, g.461.peg.32, g.461.peg.1650, g.461.peg.4694, g.461.peg.4899, g.461.peg.5993, g.461.peg.3897, g.461.peg.475, g.461.peg.950, 234621.6.2405.peg, g.461.peg.2562, g.461.peg.1768, g.461.peg.6064, g.461.peg.3794, g.461.peg.2133, g.461.peg.3261, 234621.6.4855_5_4.peg, g.461.peg.6139

Subsystem: Aminosugar metabolism